Valine, leucine and isoleucine degradation in Clostridium acidurici (strain ATCC 7906 / DSM 604 / KCTC 5404 / 9a)
Subsystem of Path2Models BMID000000142559, a genome-scale metabolic model of Clostridium acidurici (strain ATCC 7906 / DSM 604 / KCTC 5404 / 9a). It holds 10 reactions and 3 genes.
The model assigns no subsystems; reactions are grouped by the KEGG pathway of their KEGG reaction, so a group may be only a fragment of its pathway. Arrows are two-way because the pipeline did not curate directions.

reaction | equation | compartment | EC | gene rule | PMID
MNXR5949_i: L-Isoleucine:oxygen oxidoreductase (deaminating) | H2O + L-isoleucine zwitterion + dioxygen ⇌ NH4(+) + hydrogen peroxide + (S)-3-methyl-2-oxovalerate | intracellular | 1.4.3.2 | Curi_c05890 or Curi_c26700 | -
MNXR31743_i: L-Isoleucine:2-oxoglutarate aminotransferase | 2-oxoglutarate + L-isoleucine zwitterion ⇌ (S)-3-methyl-2-oxovalerate + L-glutamate | intracellular | 2.6.1.42, 2.6.1.67 | Curi_c05890 or Curi_c26700 | -
MNXR60447_i: R07603 | 2 H(+) + (S)-3-methyl-2-oxovalerate + Thiamine diphosphate ⇌ CO(2) + 2-Methyl-1-hydroxybutyl-TPP | intracellular | 1.2.4.4 | Curi_c09790 | -
MNXR60448_i: R07604 | H(+) + [Dihydrolipoyllysine-residue (2-methylpropanoyl)transferase] S-(2-methylbutanoyl)dihydrolipoyllysine + Thiamine diphosphate ⇌ 2-Methyl-1-hydroxybutyl-TPP + Enzyme N6-(lipoyl)lysine | intracellular | 1.2.4.4 | Curi_c09790 | -
MNXR60456_i: enzyme N6-(dihydrolipoyl)lysine:NAD+ oxidoreductase | H(+) + NADH(2-) + Enzyme N6-(lipoyl)lysine ⇌ dihydrolipoylprotein + NAD(+) | intracellular | 1.8.1.4 | Curi_c09790 | -
MNXR59455_i: (S)-2-methylbutanoyl-CoA:enzyme N6-(dihydrolipoyl)lysine S-(2-methylbutanoyl)transferase | dihydrolipoylprotein + 2-methylbutanoyl-CoA ⇌ CoA + [Dihydrolipoyllysine-residue (2-methylpropanoyl)transferase] S-(2-methylbutanoyl)dihydrolipoyllysine | intracellular | 2.3.1.168 | Curi_c09790 | -
MNXR5732_i: L-leucine:NAD+ oxidoreductase (deaminating) | H(+) + NADH(2-) + NH4(+) + 4-methyl-2-oxopentanoate ⇌ L-leucine zwitterion + H2O + NAD(+) | intracellular | 1.4.1.9 | Curi_c05890 or Curi_c26700 | -
MNXR31792_i: L-Leucine:2-oxoglutarate aminotransferase | 4-methyl-2-oxopentanoate + L-glutamate ⇌ L-leucine zwitterion + 2-oxoglutarate | intracellular | 2.6.1.42, 2.6.1.6, 2.6.1.67 | Curi_c05890 or Curi_c26700 | -
MNXR32586_i: L-Valine:2-oxoglutarate aminotransferase | 3-methyl-2-oxobutanoate + L-glutamate ⇌ L-valine zwitterion + 2-oxoglutarate | intracellular | 2.6.1.42, 2.6.1.6 | Curi_c05890 or Curi_c26700 | -
MNXR14818_i: L-Valine:NAD+ oxidoreductase(deaminating) | H(+) + NADH(2-) + NH4(+) + 3-methyl-2-oxobutanoate ⇌ L-valine zwitterion + H2O + NAD(+) | intracellular | 1.4.1.23, 1.4.1.9 | Curi_c05890 or Curi_c26700 | -

Genes: Curi_c09790, Curi_c05890, Curi_c26700